One subsystem of finalModels (diCenzo-GC/S_meliloti_pSymA_swapping), a genome-scale metabolic model of an organism or community that the file does not name: 3 reactions and 1 gene.
The model file names no subsystems; reactions are grouped by the subsystem or pathway that their identifiers have in BiGG, VMH, KEGG or MetaCyc, so a group may be only a fragment of its pathway.

reaction | equation | compartment | EC | gene rule | PMID
Geranylgeranyl-diphosphate:geranylgeranyl-diphosphate | 2 Geranylgeranyl diphosphate => PPi + Prephytoene diphosphate | cytosol | 2.5.1.32, 2.5.1.99 | smc02055 or (smc02055) | -
prephytoene diphosphate:geranylgeranyl-diphosphate | Prephytoene diphosphate => PPi + 15-cis-Phytoene | cytosol | 2.5.1.32 | smc02055 or (smc02055) | -
prephytoene diphosphate:geranylgeranyl-diphosphate | Prephytoene diphosphate => PPi + Phytoene | cytosol | 2.5.1.32 | smc02055 or (smc02055) | -

Subsystem: Carotenoid biosynthesis